Clostridium ljungdahlii DSM 13528 (matthiaskoenig/cy3sbml): Transport
Organism: Clostridium ljungdahlii DSM 13528
75 reactions and 93 genes.

- Acetate [extracellular space] + H+ [extracellular space] ⇌ Acetate [cytosol] + H+ [cytosol]. Acetate reversible transport via proton symport, no gene assigned.
- L-Arabinose [extracellular space] + ATP [cytosol] + H2O [cytosol] → ADP [cytosol] + L-Arabinose [cytosol] + H+ [cytosol] + Phosphate [cytosol]. L-arabinose transport via ABC system (EC 3.6.3.17), encoded by CLJU_RS00965.
- L-Arabinose [extracellular space] + H+ [extracellular space] ⇌ L-Arabinose [cytosol] + H+ [cytosol]. L-arabinose transport via proton symport, encoded by CLJU_RS00610.
- L-Arginine [extracellular space] + H+ [extracellular space] ⇌ L-Arginine [cytosol] + H+ [cytosol]. L arganine reversible transport via proton symport, encoded by CLJU_RS10530 or (CLJU_RS02325 and CLJU_RS02330) or CLJU_RS13850.
- L-Asparagine [extracellular space] + H+ [extracellular space] ⇌ L-Asparagine [cytosol] + H+ [cytosol]. L asparagine reversible transport via proton symport, no gene assigned.
- L-Aspartate [extracellular space] + H+ [extracellular space] → L-Aspartate [cytosol] + H+ [cytosol]. L aspartate reversible transport via proton symport, no gene assigned.
- R R 2 3 Butanediol [cytosol] ⇌ R R 2 3 Butanediol [extracellular space]. R R  butanediol transport, no gene assigned.
- Biotin [extracellular space] + H+ [extracellular space] → Biotin [cytosol] + H+ [cytosol]. Biotin uptake, encoded by CLJU_RS12040.
- ATP [cytosol] + Calcium [extracellular space] + H2O [cytosol] → ADP [cytosol] + Calcium [cytosol] + H+ [cytosol] + Phosphate [cytosol]. Calcium transport via ABC system (EC 3.6.3, 3.6.3.8), no gene assigned.
- L-Citrulline [extracellular space] + H+ [extracellular space] ⇌ L-Citrulline [cytosol] + H+ [cytosol]. Citrulline reversible transport via proton symport, no gene assigned.
- 2 Chloride [extracellular space] + H+ [cytosol] ⇌ 2 Chloride [cytosol] + H+ [extracellular space]. Chloride transport via proton antiport (2:1) (periplasm), no gene assigned.
- CO2 [extracellular space] ⇌ CO2 [cytosol]. CO2 transporter via diffusion, no gene assigned.
- ATP [cytosol] + Co2+ [extracellular space] + H2O [cytosol] → ADP [cytosol] + Co2+ [cytosol] + H+ [cytosol] + Phosphate [cytosol]. Cobalt transport via ABC system, no gene assigned.
- Cytosine [extracellular space] + H+ [extracellular space] → Cytosine [cytosol] + H+ [cytosol]. Cytosine transport in via proton symport, encoded by CLJU_RS13800 or CLJU_RS09415.
- ATP [cytosol] + L-Cysteine [extracellular space] + H2O [cytosol] → ADP [cytosol] + L-Cysteine [cytosol] + H+ [cytosol] + Phosphate [cytosol]. L-cysteine transport via ABC system (EC 3.6.3.21), no gene assigned.
- ATP [cytosol] + Cu2+ [extracellular space] + H2O [cytosol] → ADP [cytosol] + Cu2+ [cytosol] + H+ [cytosol] + Phosphate [cytosol]. Copper transport via ABC system (EC 3.6.3.4), no gene assigned.
- H+ [extracellular space] + D-Lactate [extracellular space] ⇌ H+ [cytosol] + D-Lactate [cytosol]. D lactate transport via proton symport, encoded by CLJU_RS10610.
- D-Alanine [extracellular space] + H+ [extracellular space] → D-Alanine [cytosol] + H+ [cytosol]. D-alanine transport via proton symport, encoded by CLJU_RS04100 or CLJU_RS08795.
- H+ [extracellular space] + D-Serine [extracellular space] → H+ [cytosol] + D-Serine [cytosol]. D-serine transport via proton symport, encoded by CLJU_RS04100 or CLJU_RS08795.
- ATP [cytosol] + Fe2+ [extracellular space] + H2O [cytosol] → ADP [cytosol] + Fe2+ [cytosol] + H+ [cytosol] + Phosphate [cytosol]. Iron (II) transport via ABC system, encoded by (CLJU_RS10630 and CLJU_RS10635) or (CLJU_RS06855 and CLJU_RS06865).
- Folate [extracellular space] + H+ [extracellular space] ⇌ Folate [cytosol] + H+ [cytosol]. Folate transport via proton simport, no gene assigned.
- Formate [extracellular space] + H+ [extracellular space] → Formate [cytosol] + H+ [cytosol]. Formate transport in via proton symport, encoded by CLJU_RS18460.
- D-Fructose [extracellular space] + Phosphoenolpyruvate [cytosol] → D-Fructose 1-phosphate [cytosol] + Pyruvate [cytosol]. D-fructose transport via PEP:Pyr PTS, encoded by CLJU_RS10110 or (CLJU_RS12835 and CLJU_RS12840).
- H+ [extracellular space] + Pyruvate [extracellular space] ⇌ H+ [cytosol] + Pyruvate [cytosol]. Pyruvate transport in via proton symport, no gene assigned.
- D-Galactonate [extracellular space] + H+ [extracellular space] ⇌ D-Galactonate [cytosol] + H+ [cytosol]. D-galactonate transport via proton symport, reversible, encoded by CLJU_RS06685.
- D-Galacturonate [extracellular space] + H+ [extracellular space] ⇌ D-Galacturonate [cytosol] + H+ [cytosol]. D-galacturonate transport via proton symport, reversible, encoded by CLJU_RS01890.
- ATP [cytosol] + D-Galactose [extracellular space] + H2O [cytosol] → ADP [cytosol] + D-Galactose [cytosol] + H+ [cytosol] + Phosphate [cytosol]. D-galactose transport via ABC system (EC 3.6.3.17), encoded by CLJU_RS04410.
- D-Gluconate [extracellular space] + H+ [extracellular space] ⇌ D-Gluconate [cytosol] + H+ [cytosol]. D-gluconate transport via proton symport, reversible, encoded by CLJU_RS13905 or CLJU_RS05690 or CLJU_RS00300.
- D-Glucuronate [extracellular space] + H+ [extracellular space] ⇌ D-Glucuronate [cytosol] + H+ [cytosol]. D-glucuronate transport via proton symport, reversible, encoded by CLJU_RS01890.
- D-Glucose [extracellular space] + H+ [extracellular space] → D-Glucose [cytosol] + H+ [cytosol]. D-glucose transport in via proton symport, no gene assigned.
- ATP [cytosol] + L-Glutamine [extracellular space] + H2O [cytosol] → ADP [cytosol] + L-Glutamine [cytosol] + H+ [cytosol] + Phosphate [cytosol]. L-glutamine transport via ABC system (EC 3.6.3.21), no gene assigned.
- ATP [cytosol] + L-Glutamate [extracellular space] + H2O [cytosol] → ADP [cytosol] + L-Glutamate [cytosol] + H+ [cytosol] + Phosphate [cytosol]. L-glutamate transport via ABC system (EC 3.6.3.21), no gene assigned.
- L-Glutamate [extracellular space] + H+ [extracellular space] → L-Glutamate [cytosol] + H+ [cytosol]. L glutamate transport via proton symport  reversible, encoded by CLJU_RS10210.
- L-Glutamate [extracellular space] + Sodium [extracellular space] → L-Glutamate [cytosol] + Sodium [cytosol]. Na+/glutamate symport, encoded by CLJU_RS10210.
- Glycine betaine [extracellular space] + H+ [extracellular space] ⇌ Glycine betaine [cytosol] + H+ [cytosol]. Glycine betaine transport via proton symport, reversible, encoded by CLJU_RS13485 or CLJU_RS13740.
- Glycerol [cytosol] ⇌ Glycerol [extracellular space]. Glycerol transport via channel, encoded by CLJU_RS07630 or CLJU_RS05835.
- Glycine [extracellular space] + H+ [extracellular space] → Glycine [cytosol] + H+ [cytosol]. Glycine reversible transport via proton symport, encoded by CLJU_RS04100 or CLJU_RS08795.
- H2O [extracellular space] ⇌ H2O [cytosol]. H2O transport via diffusion, no gene assigned.
- H2 [cytosol] ⇌ H2 [extracellular space]. Hydrogen transport, no gene assigned.
- H+ [extracellular space] + L-Histidine [extracellular space] ⇌ H+ [cytosol] + L-Histidine [cytosol]. L histidine reversible transport via proton symport, no gene assigned.
- H+ [extracellular space] + L-Isoleucine [extracellular space] ⇌ H+ [cytosol] + L-Isoleucine [cytosol]. L isoleucine reversible transport via proton symport, encoded by CLJU_RS08715.
- ATP [cytosol] + H2O [cytosol] + Potassium [extracellular space] → ADP [cytosol] + H+ [cytosol] + Potassium [cytosol] + Phosphate [cytosol]. Potassium ABC transporter (EC 3.6.3.10, 3.6.3.12), encoded by CLJU_RS19475 and CLJU_RS19480 and CLJU_RS19470.
- H+ [extracellular space] + L-Leucine [extracellular space] ⇌ H+ [cytosol] + L-Leucine [cytosol]. L leucine reversible transport via proton symport, encoded by CLJU_RS08715.
- H+ [extracellular space] + L-Lysine [extracellular space] ⇌ H+ [cytosol] + L-Lysine [cytosol]. L lysine reversible transport via proton symport, encoded by CLJU_RS10705 or CLJU_RS11985.
- ATP [cytosol] + H2O [cytosol] + Maltohexaose [extracellular space] → ADP [cytosol] + H+ [cytosol] + Maltohexaose [cytosol] + Phosphate [cytosol]. Maltohexaose transport via ABC system, encoded by CLJU_RS08285.
- ATP [cytosol] + H2O [cytosol] + Maltotriose [extracellular space] → ADP [cytosol] + H+ [cytosol] + Maltotriose [cytosol] + Phosphate [cytosol]. Maltotriose transport via ABC system (EC 3.6.3), encoded by CLJU_RS08285.
- ATP [cytosol] + H2O [cytosol] + Maltose [extracellular space] → ADP [cytosol] + H+ [cytosol] + Maltose [cytosol] + Phosphate [cytosol]. Maltose transport via ABC system (EC 3.6.3.19), encoded by CLJU_RS08285.
- D-Mannose [extracellular space] + Phosphoenolpyruvate [cytosol] → D-Mannose 6-phosphate [cytosol] + Pyruvate [cytosol]. D-mannose transport via PEP:Pyr PTS, encoded by CLJU_RS01445.
- H+ [extracellular space] + L-Methionine [extracellular space] ⇌ H+ [cytosol] + L-Methionine [cytosol]. L methionine reversible transport via proton symport, no gene assigned.
- Magnesium [cytosol] ⇌ Magnesium [extracellular space]. Magnesium transport in/out via permease (no H+), encoded by CLJU_RS07835 or CLJU_RS04500 or CLJU_RS01455 or CLJU_RS10745.
- ATP [cytosol] + H2O [cytosol] + Mn2+ [extracellular space] → ADP [cytosol] + H+ [cytosol] + Mn2+ [cytosol] + Phosphate [cytosol]. Manganese transport via ABC system (EC 3.6.3.35), no gene assigned.
- H+ [extracellular space] + Mn2+ [extracellular space] → H+ [cytosol] + Mn2+ [cytosol]. Manganese transport in via proton symport, encoded by CLJU_RS20885 or CLJU_RS16930 or CLJU_RS17640 or CLJU_RS07840.
- ATP [cytosol] + H2O [cytosol] + Molybdate [extracellular space] → ADP [cytosol] + H+ [cytosol] + Molybdate [cytosol] + Phosphate [cytosol]. Molybdate transport via ABC system (EC 3.6.3.29), encoded by (CLJU_RS02395 and CLJU_RS12820) or (CLJU_RS18760 and CLJU_RS18755 and CLJU_RS18765) or (CLJU_RS10880 and CLJU_RS10870 and CLJU_RS10875) or (CLJU_RS08460 and CLJU_RS08465) or (CLJU_RS10880 and CLJU_RS02395 and CLJU_RS10870 and CLJU_RS10875).
- 2 H+ [extracellular space] + Sodium [cytosol] → 2 H+ [cytosol] + Sodium [extracellular space]. Sodium proton antiporter (H:NA is 2), encoded by (CLJU_RS04420 and CLJU_RS04380) or (CLJU_RS04420 and CLJU_RS19870).
- Ammonium [extracellular space] ⇌ Ammonium [cytosol]. Ammonia reversible transport, encoded by (CLJU_c42660 and CLJU_c42670) or CLJU_RS01975.
- ATP [cytosol] + H2O [cytosol] + Nickel [extracellular space] → ADP [cytosol] + H+ [cytosol] + Nickel [cytosol] + Phosphate [cytosol]. Nickel transport via ABC system (EC 3.6.3.24), no gene assigned.
- H+ [extracellular space] + Phosphate [extracellular space] ⇌ H+ [cytosol] + Phosphate [cytosol]. Phosphate reversible transport via symport, encoded by CLJU_RS06110.
- Sodium [extracellular space] + L-Proline [extracellular space] → Sodium [cytosol] + L-Proline [cytosol]. Na+/Proline-L symporter, encoded by CLJU_RS10075.
- ATP [cytosol] + H2O [cytosol] + Putrescine [extracellular space] → ADP [cytosol] + H+ [cytosol] + Phosphate [cytosol] + Putrescine [cytosol]. Putrescine transport via ABC system (EC 3.6.3.31), encoded by CLJU_RS10670 and CLJU_RS10680 and potB and CLJU_RS10665.
- Pyridoxine [extracellular space] ⇌ Pyridoxine [cytosol]. Pyridoxine transport via diffusion, no gene assigned.
- H+ [extracellular space] + Riboflavin [extracellular space] → H+ [cytosol] + Riboflavin [cytosol]. Riboflavin transport in via proton symport, encoded by CLJU_RS01315.
- ATP [cytosol] + H2O [cytosol] + D-Ribose [extracellular space] → ADP [cytosol] + H+ [cytosol] + Phosphate [cytosol] + D-Ribose [cytosol]. D-ribose transport via ABC system (EC 3.6.3.17), encoded by CLJU_RS00615 and CLJU_RS00620 and CLJU_RS00625.
- H+ [extracellular space] + L-Serine [extracellular space] ⇌ H+ [cytosol] + L-Serine [cytosol]. L serine reversible transport via proton symport, encoded by CLJU_RS08795 or CLJU_RS04100.
- H+ [extracellular space] + Sulfate [extracellular space] → H+ [cytosol] + Sulfate [cytosol]. Sulfate transport in via proton symport, encoded by CLJU_RS03010 or CLJU_RS10400.
- ATP [cytosol] + H2O [cytosol] + Spermidine [extracellular space] → ADP [cytosol] + H+ [cytosol] + Phosphate [cytosol] + Spermidine [cytosol]. Spermidine transport via ABC system (EC 3.6.3.31), encoded by CLJU_RS10670 and CLJU_RS10680 and potB and CLJU_RS10665.
- ATP [cytosol] + H2O [cytosol] + Sulfate [extracellular space] → ADP [cytosol] + H+ [cytosol] + Phosphate [cytosol] + Sulfate [cytosol]. Sulfate transport via ABC system (EC 3.6.3.25), encoded by CLJU_c38570.
- ATP [cytosol] + H2O [cytosol] + Taurine [extracellular space] → ADP [cytosol] + H+ [cytosol] + Phosphate [cytosol] + Taurine [cytosol]. Taurine transport via ABC system (EC 3.6.3.36), encoded by CLJU_RS13070 and CLJU_RS13065 and CLJU_RS13075.
- H+ [extracellular space] + Thiamin [extracellular space] → H+ [cytosol] + Thiamin [cytosol]. Thiamine transport in via proton symport, no gene assigned.
- H+ [extracellular space] + L-Tryptophan [extracellular space] ⇌ H+ [cytosol] + L-Tryptophan [cytosol]. L tryptophan reversible transport via proton symport, encoded by CLJU_RS14305.
- H+ [extracellular space] + Uracil [extracellular space] → H+ [cytosol] + Uracil [cytosol]. Uracil transport in via proton symport, encoded by CLJU_RS11595 or CLJU_RS05270 or CLJU_RS07510.
- H+ [extracellular space] + L-Valine [extracellular space] ⇌ H+ [cytosol] + L-Valine [cytosol]. L valine reversible transport via proton symport, encoded by CLJU_RS08715.
- H+ [extracellular space] + Xanthine [extracellular space] → H+ [cytosol] + Xanthine [cytosol]. Xanthine transport in via proton symport, encoded by CLJU_RS11730 or CLJU_RS07415.
- ATP [cytosol] + H2O [cytosol] + D-Xylose [extracellular space] → ADP [cytosol] + H+ [cytosol] + Phosphate [cytosol] + D-Xylose [cytosol]. D-xylose transport via ABC system, encoded by CLJU_c32270.
- H+ [extracellular space] + D-Xylose [extracellular space] → H+ [cytosol] + D-Xylose [cytosol]. D-xylose transport in via proton symport, encoded by CLJU_RS08975.
- ATP [cytosol] + H2O [cytosol] + Zinc [extracellular space] → ADP [cytosol] + H+ [cytosol] + Phosphate [cytosol] + Zinc [cytosol]. Zinc transport via ABC system (EC 3.6.3.5), encoded by (CLJU_RS15670 and CLJU_RS18795 and CLJU_RS15665) or (CLJU_RS15670 and CLJU_RS10895 and CLJU_RS15665) or (CLJU_RS15670 and CLJU_RS01960 and CLJU_RS15665) or (CLJU_RS15670 and CLJU_RS18655 and CLJU_RS15665).

Genes: CLJU_RS00965, CLJU_RS00610, CLJU_RS10530, CLJU_RS02325, CLJU_RS02330, CLJU_RS13850, CLJU_RS12040, CLJU_RS13800, CLJU_RS09415, CLJU_RS10610, CLJU_RS04100, CLJU_RS08795, CLJU_RS10630, CLJU_RS10635, CLJU_RS06855, CLJU_RS06865, CLJU_RS18460, CLJU_RS10110, CLJU_RS12835, CLJU_RS12840, CLJU_RS06685, CLJU_RS01890, CLJU_RS04410, CLJU_RS13905, CLJU_RS05690, CLJU_RS00300, CLJU_RS10210, CLJU_RS13485, CLJU_RS13740, CLJU_RS07630, CLJU_RS05835, CLJU_RS08715, CLJU_RS19475, CLJU_RS19480, CLJU_RS19470, CLJU_RS10705, CLJU_RS11985, CLJU_RS08285, CLJU_RS01445, CLJU_RS07835, CLJU_RS04500, CLJU_RS01455, CLJU_RS10745, CLJU_RS20885, CLJU_RS16930, CLJU_RS17640, CLJU_RS07840, CLJU_RS02395, CLJU_RS12820, CLJU_RS18760, CLJU_RS18755, CLJU_RS18765, CLJU_RS10880, CLJU_RS10870, CLJU_RS10875, CLJU_RS08460, CLJU_RS08465, CLJU_RS04420, CLJU_RS04380, CLJU_RS19870, CLJU_c42660, CLJU_c42670, CLJU_RS01975, CLJU_RS06110, CLJU_RS10075, CLJU_RS10670, CLJU_RS10680, potB, CLJU_RS10665, CLJU_RS01315, CLJU_RS00615, CLJU_RS00620, CLJU_RS00625, CLJU_RS03010, CLJU_RS10400, CLJU_c38570, CLJU_RS13070, CLJU_RS13065, CLJU_RS13075, CLJU_RS14305, CLJU_RS11595, CLJU_RS05270, CLJU_RS07510, CLJU_RS11730, CLJU_RS07415, CLJU_c32270, CLJU_RS08975, CLJU_RS15670, CLJU_RS18795, CLJU_RS15665, CLJU_RS10895, CLJU_RS01960, CLJU_RS18655